A KEGG organism pathway
Organism: Legionella pneumophila subsp. pneumophila ATCC 43290 (serogroup 12) (Prokaryotes > Bacteria > other Gammaproteobacteria > Legionella)
The steps and any description are KEGG's general ones. This genome's genes are matched to them by orthology.

[Reactions]
- 4-Hydroxy-2-oxopentanoate => Acetaldehyde. Acetaldehyde + Pyruvate <=> 4-Hydroxy-2-oxopentanoate (R00750, EC 4.1.3.39). Catalysed by 4-hydroxy 2-oxovalerate aldolase: lp12_2674.
- (3S)-3-Hydroxyadipyl-CoA => 3-Oxoadipyl-CoA. (3S)-3-Hydroxyadipyl-CoA + NAD+ <=> 3-Oxoadipyl-CoA + NADH + H+ (R06941, EC 1.1.1.157). Catalysed by 3-hydroxybutyryl-CoA dehydrogenase: lp12_1881.
- Phenylpyruvate <=> L-Phenylalanine. L-Phenylalanine + 2-Oxoglutarate <=> Phenylpyruvate + L-Glutamate (R00694, EC 2.6.1.1, 2.6.1.9). Catalysed by aspartate aminotransferase: lp12_0071, lp12_2525; histidinol-phosphate aminotransferase: lp12_1179, lp12_1938.
- Phenylpyruvate => 2-Hydroxyphenylacetate. Phenylpyruvate + Oxygen <=> 2-Hydroxyphenylacetate + CO2 (R01372, EC 1.13.11.27). Catalysed by 4-hydroxyphenylpyruvate dioxygenase: lp12_2270.
- D-Phenylalanine <=> Phenylpyruvate. D-Phenylalanine + 2-Oxoglutarate <=> Phenylpyruvate + D-Glutamate (R01582, EC 2.6.1.21). Catalysed by D-alanine transaminase: lp12_1448.
- 2-Phenylacetamide => Phenylacetic acid. 2-Phenylacetamide + H2O <=> Phenylacetic acid + Ammonia (R02540, EC 3.5.1.4). Catalysed by amidase: lp12_2348, lp12_2842.
- L-Phenylalanine => 2-Phenylacetamide. L-Phenylalanine + Oxygen <=> 2-Phenylacetamide + CO2 (R00698, EC 1.11.1.21). Catalysed by catalase-peroxidase: lp12_0196, lp12_2382.
- Phenethylamine <=> Phenylacetaldehyde. Phenethylamine + Oxygen + H2O <=> Phenylacetaldehyde + Ammonia + Hydrogen peroxide (R02613, EC 1.4.3.21). Catalysed by primary-amine oxidase: lp12_2898.
- L-Phenylalanine => L-Tyrosine. Tetrahydrobiopterin + L-Phenylalanine + Oxygen <=> Dihydrobiopterin + L-Tyrosine + H2O (R01795, EC 1.14.16.1). Catalysed by phenylalanine-4-hydroxylase: lp12_2640.

The pathway described above: Phenylalanine metabolism - Legionella pneumophila subsp. pneumophila ATCC 43290 (serogroup 12)
KEGG pathway lpe00360
Class: Metabolism > Amino acid metabolism
